Purine metabolism in an organism or community that the file does not name
Subsystem of bin42.mdl (vicru93/Community-scale-metabolic-modelling-in-AD), a genome-scale metabolic model of an organism or community that the file does not name. It holds 56 reactions and 54 genes.
The model file names no subsystems; reactions are grouped by the subsystem or pathway that their identifiers have in BiGG, VMH, KEGG or MetaCyc, so a group may be only a fragment of its pathway.

reaction | equation | compartment | EC | gene rule | PMID
rxn01962_c0: XTP pyrophosphohydrolase | H2O + XTP => PPi + 2 H+ + XMP | cytosol | 3.6.1.66, 3.6.1.-, 3.6.1.19 | bin42.fa_assembly.RAST.CDS.2357 | -
rxn00917_c0: Xanthosine-5'-phosphate:L-glutamine amido-ligase (AMP-forming) | H2O + ATP + L-Glutamine + XMP => PPi + AMP + L-Glutamate + 3 H+ + GMP | cytosol | 6.3.5.2 | (bin42.fa_assembly.RAST.CDS.2684 and bin42.fa_assembly.RAST.CDS.561) or (bin42.fa_assembly.RAST.CDS.2684 and bin42.fa_assembly.RAST.CDS.561) | -
rxn00913_c0: Guanosine 5'-monophosphate phosphohydrolase | H2O + GMP => Phosphate + Guanosine | cytosol | 3.1.3.5 | bin42.fa_assembly.RAST.CDS.27_mRNA and bin42.fa_assembly.RAST.CDS.27 | -
rxn01548_c0: guanosine:phosphate alpha-D-ribosyltransferase | Phosphate + Guanosine <=> Guanine + Ribose 1-phosphate | cytosol | 2.4.2.1, 2.4.2.15 | bin42.fa_assembly.RAST.CDS.2735_mRNA and bin42.fa_assembly.RAST.CDS.2735 | -
rxn00915_c0: GMP:diphosphate 5-phospho-alpha-D-ribosyltransferase | PRPP + Guanine => PPi + H+ + GMP | cytosol | 2.4.2.7, 2.4.2.8, 2.4.2.22 | bin42.fa_assembly.RAST.CDS.259 and bin42.fa_assembly.RAST.CDS.259_mRNA | -
rxn00239_c0: ATP:GMP phosphotransferase | ATP + H+ + GMP <=> ADP + GDP | cytosol | 2.7.4.8 | bin42.fa_assembly.RAST.CDS.1349 and bin42.fa_assembly.RAST.CDS.1349_mRNA | -
rxn01446_c0: Deoxyguanosine:orthophosphate ribosyltransferase | Phosphate + Deoxyguanosine <=> Guanine + deoxyribose-1-phosphate | cytosol | 2.4.2.4, 2.4.2.1 | bin42.fa_assembly.RAST.CDS.2735_mRNA and bin42.fa_assembly.RAST.CDS.2735 | -
rxn01226_c0: Guanosine ribohydrolase | H2O + Guanosine <=> D-Ribose + Guanine | cytosol | 3.2.2.1, 3.2.2.8 | bin42.fa_assembly.RAST.CDS.370 and bin42.fa_assembly.RAST.CDS.370_mRNA | -
rxn01545_c0: Xanthosine ribohydrolase | H2O + Xanthosine <=> D-Ribose + XAN | cytosol | 3.2.2.1, 3.2.2.8 | bin42.fa_assembly.RAST.CDS.370 and bin42.fa_assembly.RAST.CDS.370_mRNA | -
rxn01299_c0: Inosine ribohydrolase | H2O + Inosine <=> D-Ribose + HYXN | cytosol | 3.2.2.1, 3.2.2.8, 3.2.2.2 | bin42.fa_assembly.RAST.CDS.370 and bin42.fa_assembly.RAST.CDS.370_mRNA | -
rxn00836_c0: IMP:diphosphate phospho-D-ribosyltransferase | PRPP + HYXN => PPi + H+ + IMP | cytosol | 2.4.2.8 | bin42.fa_assembly.RAST.CDS.259 and bin42.fa_assembly.RAST.CDS.259_mRNA | -
rxn00838_c0: IMP:L-aspartate ligase (GDP-forming) | GTP + L-Aspartate + IMP => Phosphate + GDP + 2 H+ + Adenylosuccinate | cytosol | 6.3.4.4 | bin42.fa_assembly.RAST.CDS.1086_mRNA and bin42.fa_assembly.RAST.CDS.1086 | -
rxn00800_c0: N6-(1,2-dicarboxyethyl)AMP AMP-lyase (fumarate-forming) | Adenylosuccinate <=> AMP + Fumarate | cytosol | 4.3.2.2 | bin42.fa_assembly.RAST.CDS.621 or bin42.fa_assembly.RAST.CDS.621 | -
rxn03136_c0: 1-(5'-Phosphoribosyl)-5-amino-4-(N-succinocarboxamide)-imidazole AMP-lyase | SAICAR <=> H+ + Fumarate + AICAR | cytosol | 4.3.2.2 | bin42.fa_assembly.RAST.CDS.621 | -
rxn03137_c0: 10-Formyltetrahydrofolate:5'-phosphoribosyl-5-amino-4-imidazolecarboxamide formyltransferase | 10-Formyltetrahydrofolate + AICAR <=> Tetrahydrofolate + FAICAR | cytosol | 2.1.2.3 | bin42.fa_assembly.RAST.CDS.2376 and bin42.fa_assembly.RAST.CDS.2175 and bin42.fa_assembly.RAST.CDS.2175_mRNA | -
rxn03004_c0: 10-Formyltetrahydrofolate:5'-phosphoribosylglycinamide formyltransferase | 10-Formyltetrahydrofolate + GAR <=> H+ + Tetrahydrofolate + N-Formyl-GAR | cytosol | 2.1.2.2 | bin42.fa_assembly.RAST.CDS.258 and bin42.fa_assembly.RAST.CDS.258_mRNA | -
rxn03084_c0: 5'-Phosphoribosylformylglycinamide:L-glutamine amido-ligase (ADP-forming) | H2O + ATP + L-Glutamine + N-Formyl-GAR => ADP + Phosphate + L-Glutamate + H+ + 5'-Phosphoribosylformylglycinamidine | cytosol | 6.3.5.3 | bin42.fa_assembly.RAST.CDS.1092 | -
rxn02937_c0: 2-(Formamido)-N1-(5-phosphoribosyl)acetamidine cyclo-ligase (ADP-forming) | ATP + 5'-Phosphoribosylformylglycinamidine => ADP + Phosphate + H+ + AIR | cytosol | 6.3.3.1 | bin42.fa_assembly.RAST.CDS.1761_mRNA and bin42.fa_assembly.RAST.CDS.1761 | -
rxn00832_c0: IMP 1,2-hydrolase (decyclizing) | H2O + IMP <=> FAICAR | cytosol | 2.1.2.3, 3.5.4.10 | bin42.fa_assembly.RAST.CDS.2376 | -
rxn00831_c0: Inosine 5'-monophosphate phosphohydrolase | H2O + IMP => Phosphate + Inosine | cytosol | 3.1.3.5, 3.1.3.99 | bin42.fa_assembly.RAST.CDS.27_mRNA and bin42.fa_assembly.RAST.CDS.27 | -
rxn01358_c0: inosine:phosphate alpha-D-ribosyltransferase | Phosphate + Inosine <=> HYXN + Ribose 1-phosphate | cytosol | 2.4.2.1, 2.4.2.15 | bin42.fa_assembly.RAST.CDS.2735_mRNA and bin42.fa_assembly.RAST.CDS.2735 | -
rxn01985_c0: Deoxyinosine:orthophosphate ribosyltransferase | Phosphate + Deoxyinosine <=> HYXN + deoxyribose-1-phosphate | cytosol | 2.4.2.4, 2.4.2.1 | bin42.fa_assembly.RAST.CDS.2735_mRNA and bin42.fa_assembly.RAST.CDS.2735 | -
rxn01859_c0: Deoxyadenosine:orthophosphate ribosyltransferase | Phosphate + Deoxyadenosine <=> Adenine + deoxyribose-1-phosphate | cytosol | 2.4.2.1 | bin42.fa_assembly.RAST.CDS.2735_mRNA and bin42.fa_assembly.RAST.CDS.2735 | -
rxn01138_c0: Adenosine:phosphate alpha-D-ribosyltransferase | Phosphate + Adenosine <=> Adenine + Ribose 1-phosphate | cytosol | 2.4.2.1 | bin42.fa_assembly.RAST.CDS.2735_mRNA and bin42.fa_assembly.RAST.CDS.2735 | -
rxn01649_c0: Xanthosine:orthophosphate ribosyltransferase | Phosphate + Xanthosine <=> XAN + Ribose 1-phosphate | cytosol | 2.4.2.-, 2.4.2.1 | bin42.fa_assembly.RAST.CDS.2735_mRNA and bin42.fa_assembly.RAST.CDS.2735 | -
rxn00834_c0: IMP:NAD+ oxidoreductase | H2O + NAD + IMP <=> NADH + H+ + XMP | cytosol | 1.1.1.205 | bin42.fa_assembly.RAST.CDS.2904 | -
rxn01961_c0: Xanthosine 5'-phosphate phosphohydrolase | H2O + XMP => Phosphate + Xanthosine | cytosol | 3.1.3.5 | bin42.fa_assembly.RAST.CDS.27_mRNA and bin42.fa_assembly.RAST.CDS.27 | -
rxn00097_c0: ATP:AMP phosphotransferase | ATP + AMP + H+ <=> 2 ADP | cytosol | 2.7.4.3 | bin42.fa_assembly.RAST.CDS.685 and bin42.fa_assembly.RAST.CDS.685_mRNA | -
rxn05234_c0: 2'-Deoxyguanosine 5'-triphosphate:oxydized-thioredoxin 2'-oxidoreductase | GTP + trdrd => H2O + dGTP + trdox | cytosol | 1.17.4.2 | bin42.fa_assembly.RAST.CDS.1758 and bin42.fa_assembly.RAST.CDS.1758_mRNA | -
rxn01353_c0: ATP:dGDP phosphotransferase | ATP + dGDP <=> ADP + dGTP | cytosol | 2.7.4.6 | bin42.fa_assembly.RAST.CDS.1827 and bin42.fa_assembly.RAST.CDS.1827_mRNA | -
rxn01351_c0: 2'-Deoxyguanosine 5'-triphosphate diphosphohydrolase | H2O + dGTP => PPi + 2 H+ + dGMP | cytosol | 3.6.1.-, 3.6.1.19 | bin42.fa_assembly.RAST.CDS.3227 and bin42.fa_assembly.RAST.CDS.3227_mRNA | -
rxn01445_c0: 2'-Deoxyguanosine 5'-monophosphate phosphohydrolase | H2O + dGMP => Phosphate + Deoxyguanosine | cytosol | 3.1.3.5 | bin42.fa_assembly.RAST.CDS.27_mRNA and bin42.fa_assembly.RAST.CDS.27 | -
rxn01509_c0: ATP:(d)GMP phosphotransferase | ATP + H+ + dGMP <=> ADP + dGDP | cytosol | 2.7.4.12, 2.7.4.8 | bin42.fa_assembly.RAST.CDS.1349 and bin42.fa_assembly.RAST.CDS.1349_mRNA | -
rxn00790_c0: 5-phosphoribosylamine:diphosphate phospho-alpha-D-ribosyltransferase (glutamate-amidating) | H2O + L-Glutamine + PRPP => PPi + L-Glutamate + H+ + 5-Phosphoribosylamine | cytosol | 2.4.2.14 | bin42.fa_assembly.RAST.CDS.1193_mRNA and bin42.fa_assembly.RAST.CDS.1399 and bin42.fa_assembly.RAST.CDS.1193 and bin42.fa_assembly.RAST.CDS.1399_mRNA | -
rxn02895_c0: 5-Phospho-D-ribosylamine:glycine ligase (ADP-forming) | ATP + Glycine + 5-Phosphoribosylamine => ADP + Phosphate + H+ + GAR | cytosol | 6.3.4.13 | bin42.fa_assembly.RAST.CDS.923 and bin42.fa_assembly.RAST.CDS.923_mRNA | -
rxn00237_c0: ATP:GDP phosphotransferase | ATP + GDP <=> ADP + GTP | cytosol | 2.7.4.6 | bin42.fa_assembly.RAST.CDS.1827 and bin42.fa_assembly.RAST.CDS.1827_mRNA | -
rxn00132_c0: Adenosine 5'-monophosphate phosphohydrolase | H2O + AMP => Phosphate + Adenosine | cytosol | 3.1.3.5 | bin42.fa_assembly.RAST.CDS.27_mRNA and bin42.fa_assembly.RAST.CDS.27 | -
rxn00134_c0: ATP:adenosine 5'-phosphotransferase | ATP + Adenosine => ADP + AMP + H+ | cytosol | 2.7.1.20, 2.7.1.74 | - | -
rxn05115_c0: 5-carboxyamino-1-(5-phospho-D-ribosyl)imidazole carboxymutase | 5-phosphoribosyl-5-carboxyaminoimidazole <=> 5'-Phosphoribosyl-4-carboxy-5-aminoimidazole | cytosol | 5.4.99.18 | bin42.fa_assembly.RAST.CDS.2044 and bin42.fa_assembly.RAST.CDS.2044_mRNA | -
rxn03147_c0: 1-(5-Phosphoribosyl)-5-amino-4-carboxyimidazole:L-aspartate ligase (ADP-forming) | ATP + L-Aspartate + 5'-Phosphoribosyl-4-carboxy-5-aminoimidazole => ADP + Phosphate + H+ + SAICAR | cytosol | 6.3.2.6 | bin42.fa_assembly.RAST.CDS.53_mRNA and bin42.fa_assembly.RAST.CDS.1289 and bin42.fa_assembly.RAST.CDS.1289_mRNA and bin42.fa_assembly.RAST.CDS.53 | -
rxn00515_c0: ATP:IDP phosphotransferase | ATP + IDP <=> ADP + ITP | cytosol | 2.7.4.6 | bin42.fa_assembly.RAST.CDS.1827 and bin42.fa_assembly.RAST.CDS.1827_mRNA | -
rxn00514_c0: Inosine 5'-triphosphate pyrophosphohydrolase | H2O + ITP => PPi + 2 H+ + IMP | cytosol | 3.6.1.19, 3.6.1.-, 3.6.1.8 | bin42.fa_assembly.RAST.CDS.2357 | -
rxn00775_c0: ADPribose ribophosphohydrolase | H2O + ADPribose => AMP + 2 H+ + ribose-5-phosphate | cytosol | 3.6.1.21, 3.6.1.-, 3.6.1.13, 3.6.1.53 | bin42.fa_assembly.RAST.CDS.2380 and bin42.fa_assembly.RAST.CDS.2380_mRNA | -
rxn00379_c0: ATP:sulfate adenylyltransferase | ATP + Sulfate <=> PPi + APS | cytosol | 2.7.7.4 | bin42.fa_assembly.RAST.CDS.1036 and bin42.fa_assembly.RAST.CDS.1036_mRNA and bin42.fa_assembly.RAST.CDS.1035_mRNA and bin42.fa_assembly.RAST.CDS.1035 | -
rxn00361_c0: ATP:adenylylsulfate 3'-phosphotransferase | ATP + APS => ADP + 3-phosphoadenylylsulfate + H+ | cytosol | 2.7.1.25 | bin42.fa_assembly.RAST.CDS.1035_mRNA and bin42.fa_assembly.RAST.CDS.1035 | -
rxn01127_c0: ATP:dAMP phosphotransferase | ATP + H+ + dAMP <=> ADP + dADP | cytosol | 2.7.4.11, 2.7.4.3 | bin42.fa_assembly.RAST.CDS.685 and bin42.fa_assembly.RAST.CDS.685_mRNA | -
rxn00839_c0: ATP:dADP phosphotransferase | ATP + dADP <=> ADP + dATP | cytosol | 2.7.4.6 | bin42.fa_assembly.RAST.CDS.1827 and bin42.fa_assembly.RAST.CDS.1827_mRNA | -
rxn01507_c0: 2'-Deoxyadenosine 5'-monophosphate phosphohydrolase | H2O + dAMP => Phosphate + Deoxyadenosine | cytosol | 3.1.3.5 | bin42.fa_assembly.RAST.CDS.27_mRNA and bin42.fa_assembly.RAST.CDS.27 | -
rxn00301_c0: GTP diphosphohydrolase (diphosphate-forming) | H2O + GTP => PPi + 2 H+ + GMP | cytosol | 3.6.1.19, 3.6.1.8 | bin42.fa_assembly.RAST.CDS.3227 and bin42.fa_assembly.RAST.CDS.3227_mRNA | -
rxn05233_c0: 2'-Deoxyguanosine 5'-diphosphate:oxidized-thioredoxin 2'-oxidoreductase | GDP + trdrd => H2O + dGDP + trdox | cytosol | 1.17.4.1 | bin42.fa_assembly.RAST.CDS.863 and bin42.fa_assembly.RAST.CDS.2109 and bin42.fa_assembly.RAST.CDS.3280 | -
rxn00063_c0: ATP diphosphohydrolase (diphosphate-forming) | H2O + ATP => PPi + AMP + 2 H+ | cytosol | 3.6.1.8 | bin42.fa_assembly.RAST.CDS.3227 and bin42.fa_assembly.RAST.CDS.3227_mRNA | -
rxn02517_c0: ATP:dIDP phosphotransferase | ATP + dIDP <=> ADP + dITP | cytosol | 2.7.4.6 | bin42.fa_assembly.RAST.CDS.1827 and bin42.fa_assembly.RAST.CDS.1827_mRNA | -
rxn02518_c0: 2'-Deoxyinosine-5'-triphosphate pyrophosphohydrolase | H2O + dITP => PPi + 2 H+ + dIMP | cytosol | 3.6.1.-, 3.6.1.19 | bin42.fa_assembly.RAST.CDS.2357 | -
rxn05232_c0: 2'-Deoxyadenosine 5'-triphosphate:oxydized-thioredoxin 2'-oxidoreductase | ATP + trdrd => H2O + dATP + trdox | cytosol | 1.17.4.2 | bin42.fa_assembly.RAST.CDS.1758 and bin42.fa_assembly.RAST.CDS.1758_mRNA | -
rxn04457_c0: rxn04457 | 5-Hydroxy-2-oxo-4-ureido-2,5-dihydro-1H-imidazole-5-carboxylate => CO2 + (R)-Allantoin | cytosol | - | - | -
rxn00062_c0: ATP hydrolysis | ATP + H2O => ADP + Phosphate + H+ | cytosol | 3.6.3.16, 3.6.4.9, 3.6.3.9, 3.6.3.6, 3.6.3.47, 3.6.3.37, 3.6.3.32, 3.6.3.2, 3.6.4.5, 3.6.1.15, 3.6.3.42, 3.6.3.12, 3.6.3.39, 3.6.4.2, 3.6.3.18, 3.6.3.36, 3.6.4.10, 3.6.3.20, 3.6.3.19, 3.6.3.15, 3.6.4.1, 3.6.3.44, 3.6.1.8, 3.6.3.4, 3.6.3.22, 3.6.4.13, 3.6.4.8, 3.6.3.3, 3.6.3.25, 3.6.3.1, 3.6.3.30, 3.6.3.11, 3.6.3.33, 3.6.3.43, 3.6.3.52, 3.6.3.8, 3.6.4.4, 3.6.3.14, 3.6.3.23, 3.6.4.11, 3.6.4.3, 3.6.3.41, 3.6.1.3, 3.6.3.48, 3.6.3.50, 3.6.3.26, 3.6.3.55, 3.6.3.38, 3.6.3.24, 3.6.3.21, 3.6.3.49, 3.6.3.10, 3.6.3.7, 3.6.3.35, 3.6.3.46, 3.6.3.40, 3.6.3.31, 3.6.3.17, 3.6.3.28, 3.6.4.12, 3.6.3.54, 3.6.3.34, 3.6.1.5, 3.6.3.53, 3.6.4.7, 3.6.3.27, 3.6.4.6, 3.6.3.29, 3.6.3.5, 3.6.3.51 | - | -